A KEGG organism pathway
Organism: Astyanax mexicanus (Mexican tetra) (Eukaryotes > Animals > Fishes > Characiformes) (part 12 of 13)
The steps and any description are KEGG's general ones. This genome's genes are matched to them by orthology.

## Further reactions
- 2-Deoxy-D-ribose 5-phosphate <=> D-Glyceraldehyde 3-phosphate. 2-Deoxy-D-ribose 5-phosphate <=> D-Glyceraldehyde 3-phosphate + Acetaldehyde (R01066, EC 4.1.2.4). Catalysed by deoxyribose-phosphate aldolase: dera (103033260).
- 2-Deoxy-D-ribose 5-phosphate <=> Deoxyribose. 2-Deoxy-D-ribose 5-phosphate + ADP <=> Deoxyribose + ATP (R02750, EC 2.7.1.15). Catalysed by ribokinase: rbks.
- 3-Oxoacyl-[acyl-carrier protein] <=> (3R)-3-Hydroxyacyl-[acyl-carrier protein]. (3R)-3-Hydroxyacyl-[acyl-carrier protein] + NADP+ <=> 3-Oxoacyl-[acyl-carrier protein] + NADPH + H+ (R02767, EC 1.1.1.-). Catalysed by carbonyl reductase 4 / 3-oxoacyl-[acyl-carrier protein] reductase beta subunit: cbr4.
- (3R)-3-Hydroxyacyl-[acyl-carrier protein] <=> trans-2,3-Dehydroacyl-[acyl-carrier protein]. (3R)-3-Hydroxyacyl-[acyl-carrier protein] <=> trans-2,3-Dehydroacyl-[acyl-carrier protein] + H2O (R10208, EC 4.2.1.-). Catalysed by 3-hydroxyacyl-thioester dehydratase, animal type: 103034148.
- P1,P4-Bis(5'-xanthosyl) tetraphosphate <=> XTP. P1,P4-Bis(5'-xanthosyl) tetraphosphate + H2O <=> XTP + Xanthosine 5'-phosphate (R02805, EC 3.6.1.17). Catalysed by bis(5'-nucleosidyl)-tetraphosphatase: nudt2.
- XTP <=> Xanthosine 5'-phosphate. XTP + H2O <=> Xanthosine 5'-phosphate + Diphosphate (R02720, EC 3.6.1.66). Catalysed by XTP/dITP diphosphohydrolase: itpa.
- 21-Deoxycortisol <=> Cortisol. 21-Deoxycortisol + [Reduced NADPH---hemoprotein reductase] + Oxygen <=> Cortisol + [Oxidized NADPH---hemoprotein reductase] + H2O (R02838, EC 1.14.14.16). Catalysed by steroid 21-monooxygenase: cyp21a2.
- 5-Hydroxyindoleacetaldehyde <=> Serotonin. Serotonin + H2O + Oxygen <=> 5-Hydroxyindoleacetaldehyde + Ammonia + Hydrogen peroxide (R02908, EC 1.4.3.4). Catalysed by monoamine oxidase: maoa, si:ch211-127i16.2.
- Pantetheine <=> Pantetheine 4'-phosphate. ATP + Pantetheine <=> ADP + Pantetheine 4'-phosphate (R02971, EC 2.7.1.33). Catalysed by type II pantothenate kinase: pank2, pank1a, pank1b.
- Leukotriene B4 <=> Leukotriene A4. Leukotriene A4 + H2O <=> Leukotriene B4 (R03057, EC 3.3.2.6). Catalysed by leukotriene-A4 hydrolase: lta4h (103025317).
- Leukotriene A4 <=> 5(S)-HPETE. 5(S)-HPETE <=> Leukotriene A4 + H2O (R03058, EC 1.13.11.34). Catalysed by arachidonate 5-lipoxygenase: alox5a (103035394).
- 5(S)-HPETE <=> Arachidonate. Arachidonate + Oxygen <=> 5(S)-HPETE (R01595, EC 1.13.11.34). Catalysed by arachidonate 5-lipoxygenase: alox5a.
- 5(S)-HPETE <=> 5(S)-HETE. 2 Glutathione + 5(S)-HPETE <=> Glutathione disulfide + 5(S)-HETE + H2O (R07034, EC 1.11.1.12). Catalysed by phospholipid-hydroperoxide glutathione peroxidase: gpx4b, gpx4a.
- Leukotriene C4 <=> Leukotriene A4. Leukotriene A4 + Glutathione <=> Leukotriene C4 (R03059, EC 4.4.1.20). Catalysed by leukotriene-C4 synthase: ltc4s (103033591).
- 3-Mercaptolactate <=> Mercaptopyruvate. 3-Mercaptolactate + NAD+ <=> Mercaptopyruvate + NADH + H+ (R03104, EC 1.1.1.27). Catalysed by L-lactate dehydrogenase: ldhbb, ldhba, ldha.
- N-Formyl-L-aspartate <=> L-Aspartate. N-Formyl-L-aspartate + H2O <=> Formate + L-Aspartate (R00526, EC 3.5.1.15). Catalysed by aspartoacylase: aspa.
- 4-Trimethylammoniobutanal <=> 4-Trimethylammoniobutanoate. 4-Trimethylammoniobutanal + NAD+ + H2O <=> 4-Trimethylammoniobutanoate + NADH + H+ (R03283, EC 1.2.1.3, 1.2.1.47). Catalysed by aldehyde dehydrogenase (NAD+): aldh3a2a, aldh3a1, aldh16a1, 103036383, aldh3a2b; aldehyde dehydrogenase family 9 member A1: aldh9a1b, aldh9a1a.1; aldehyde dehydrogenase family 7 member A1: aldh7a1.
- 4-Trimethylammoniobutanoate <=> Carnitine. 4-Trimethylammoniobutanoate + 2-Oxoglutarate + Oxygen <=> Carnitine + Succinate + CO2 (R02397, EC 1.14.11.1). Catalysed by gamma-butyrobetaine dioxygenase: bbox1 (103030022).
- Pseudouridine <=> Pseudouridine 5'-phosphate. ATP + Pseudouridine <=> ADP + Pseudouridine 5'-phosphate (R03315, EC 2.7.1.83). Catalysed by pseudouridylate synthase / pseudouridine kinase: zgc:136858.
- D-myo-Inositol 1,3-bisphosphate <=> Inositol 1-phosphate. D-myo-Inositol 1,3-bisphosphate + H2O <=> Inositol 1-phosphate + Orthophosphate (R03330, EC 3.1.3.64). Catalysed by myotubularin: mtm1.
- Protein lysine <=> Procollagen 5-hydroxy-L-lysine. Protein lysine + 2-Oxoglutarate + Oxygen <=> Procollagen 5-hydroxy-L-lysine + Succinate + CO2 (R03376, EC 1.14.11.4). Catalysed by procollagen-lysine,2-oxoglutarate 5-dioxygenase 1: plod1a (103030558); procollagen-lysine,2-oxoglutarate 5-dioxygenase 2: plod2 (103032474); lysyl hydroxylase/galactosyltransferase/glucosyltransferase: plod3 (103037645).
- Procollagen 5-hydroxy-L-lysine <=> 5-(D-Galactosyloxy)-L-lysine-procollagen. UDP-alpha-D-galactose + Procollagen 5-hydroxy-L-lysine <=> UDP + 5-(D-Galactosyloxy)-L-lysine-procollagen (R03380, EC 2.4.1.50). Catalysed by collagen beta-1,O-galactosyltransferase: colgalt2a (103024967), colgalt1b (103025748), colgalt1a (103033940), cercam (103038801), colgalt2b (103042875); lysyl hydroxylase/galactosyltransferase/glucosyltransferase: plod3.
- L-Hydroxylysine <=> 5-Phosphooxy-L-lysine. GTP + L-Hydroxylysine <=> GDP + 5-Phosphooxy-L-lysine (R03378, EC 2.7.1.81). Catalysed by hydroxylysine kinase: hykk.2 (103024473).
- 5-Phosphooxy-L-lysine <=> L-2-Aminoadipate 6-semialdehyde. 5-Phosphooxy-L-lysine + H2O <=> L-2-Aminoadipate 6-semialdehyde + Ammonia + Orthophosphate (R10270, EC 4.2.3.134). Catalysed by 5-phosphonooxy-L-lysine phospho-lyase: phykpl (103047782).
- 1-(1-Alkenyl)-sn-glycero-3-phosphoethanolamine <=> sn-Glycero-3-phosphoethanolamine. 1-(1-Alkenyl)-sn-glycero-3-phosphoethanolamine + H2O <=> Aldehyde + sn-Glycero-3-phosphoethanolamine (R03415, EC 3.3.2.2). Catalysed by alkenylglycerophosphocholine hydrolase: tmem86a (103022453), tmem86b (103023220).
- N6,N6,N6-Trimethyl-L-lysine <=> (3S)-3-Hydroxy-N6,N6,N6-trimethyl-L-lysine. N6,N6,N6-Trimethyl-L-lysine + 2-Oxoglutarate + Oxygen <=> (3S)-3-Hydroxy-N6,N6,N6-trimethyl-L-lysine + Succinate + CO2 (R03451, EC 1.14.11.8). Catalysed by trimethyllysine dioxygenase: tmlhe (103033955).
- 1D-myo-Inositol 3,4,5,6-tetrakisphosphate <=> 1D-myo-Inositol 1,3,4,5,6-pentakisphosphate. ATP + 1D-myo-Inositol 3,4,5,6-tetrakisphosphate <=> ADP + 1D-myo-Inositol 1,3,4,5,6-pentakisphosphate (R03479, EC 2.7.1.134). Catalysed by inositol-1,3,4-trisphosphate 5/6-kinase / inositol-tetrakisphosphate 1-kinase: itpk1b, itpk1a.
- Phylloquinone <=> Vitamin K1 epoxide. Phylloquinone + Oxidized dithiothreitol + H2O <=> Vitamin K1 epoxide + Dithiothreitol (R03511, EC 1.17.4.4). Catalysed by vitamin-K-epoxide reductase (warfarin-sensitive): vkorc1 (103029702), vkorc1l1 (103037761).
- Vitamin K1 epoxide <=> Phylloquinol. Gla protein + Vitamin K1 epoxide + H2O <=> Gla protein precursor + Phylloquinol + CO2 + Oxygen (R05144, EC 4.1.1.90). Catalysed by vitamin K-dependent gamma-carboxylase: ggcx (103037933).
- 2-Hydroxyglutarate <=> 2-Oxoglutarate. 2-Hydroxyglutarate + FAD <=> 2-Oxoglutarate + FADH2 (R03534, EC 1.1.99.2). Catalysed by 2-hydroxyglutarate dehydrogenase: l2hgdh (103038136).
- Carbamate <=> Carbamoyl phosphate. ATP + Carbamate <=> ADP + Carbamoyl phosphate (R01395, EC 6.3.5.5). Catalysed by carbamoyl-phosphate synthase / aspartate carbamoyltransferase / dihydroorotase: cad.
- L-Selenocysteine <=> L-Alanine + Hydrogen selenide. L-Selenocysteine + Reduced acceptor <=> Hydrogen selenide + L-Alanine + Acceptor (R03599, EC 4.4.1.16). Catalysed by selenocysteine lyase: scly (103029734).
- Hydrogen selenide <=> Selenophosphoric acid. ATP + Hydrogen selenide + H2O <=> AMP + Selenophosphoric acid + Orthophosphate (R03595, EC 2.7.9.3). Catalysed by selenide, water dikinase: sephs1 (103025517), sephs3 (103044831).
- Selenophosphoric acid <=> L-Selenocysteinyl-tRNA(Sec). O-Phosphoseryl-tRNA(Sec) + Selenophosphoric acid + H2O <=> L-Selenocysteinyl-tRNA(Sec) + 2 Orthophosphate (R08224, EC 2.9.1.2). Catalysed by O-phospho-L-seryl-tRNASec:L-selenocysteinyl-tRNA synthase: sepsecs (103040362).
- Linoleate <=> Phosphatidylcholine. Phosphatidylcholine + H2O <=> 1-Acyl-sn-glycero-3-phosphocholine + Linoleate (R07064, EC 3.1.1.4). Catalysed by secretory phospholipase A2: proca1, 103024514, pla2g1b, 103028503, pla2g12a, 103036138, pla2g10, pla2g12b; phospholipase B1, membrane-associated: 103028594, si:dkey-177p2.18, 111191226; cytosolic phospholipase A2: pla2g4f.1, pla2g4ab, pla2g4aa; calcium-independent phospholipase A2: pla2g6; HRAS-like suppressor 3: 103037815, 103047652.
- Glutaminyl-tRNA <=> L-Glutamine. ATP + L-Glutamine + tRNA(Gln) <=> AMP + Diphosphate + Glutaminyl-tRNA (R03652, EC 6.1.1.18). Catalysed by glutaminyl-tRNA synthetase: qars1 (103042996).
- L-Dopachrome <=> 5,6-Dihydroxyindole-2-carboxylate (R03673, EC 5.3.3.12). Catalysed by dopachrome tautomerase: dct (103044028).
- 5,6-Dihydroxyindole-2-carboxylate <=> 5,6-Indolequinone-2-carboxylic acid. 2 5,6-Dihydroxyindole-2-carboxylate + Oxygen <=> 2 5,6-Indolequinone-2-carboxylic acid + 2 H2O (R08965, EC 1.14.18.-). Catalysed by tyrosinase-related protein 1: tyrp1b (103027103), 103033946.
- 5,6-Dihydroxyindole <=> Indole-5,6-quinone. 2 5,6-Dihydroxyindole + Oxygen <=> 2 Indole-5,6-quinone + 2 H2O (R04884, EC 1.14.18.1). Catalysed by tyrosinase: tyr, 103041136.
- 2-Dehydro-3-deoxy-L-fuconate <=> L-Fuconate. L-Fuconate <=> 2-Dehydro-3-deoxy-L-fuconate + H2O (R03688, EC 4.2.1.68). Catalysed by L-fuconate dehydratase: enosf1 (103027104).
- Aminoacetone <=> Methylglyoxal. Aminoacetone + H2O + Oxygen <=> Methylglyoxal + Ammonia + Hydrogen peroxide (R02529, EC 1.4.3.21, 1.4.3.4). Catalysed by monoamine oxidase: maoa, si:ch211-127i16.2; primary-amine oxidase: aoc2.
- Linoleoyl-CoA <=> gamma-Linolenoyl-CoA. Linoleoyl-CoA + 2 Ferrocytochrome b5 + Oxygen + 2 H+ <=> gamma-Linolenoyl-CoA + 2 Ferricytochrome b5 + 2 H2O (R03814, EC 1.14.19.3). Catalysed by acyl-CoA 6-desaturase (Delta-6 desaturase): fads2 (103027972).
- Tryparedoxin <=> Tryparedoxin disulfide. 2'-Deoxyribonucleoside diphosphate + Tryparedoxin disulfide + H2O <=> Ribonucleoside diphosphate + Tryparedoxin (R08363, EC 1.17.4.1). Catalysed by ribonucleoside-diphosphate reductase subunit M1: rrm1; ribonucleoside-diphosphate reductase subunit M2: 103024314, rrm2b.
- Protein lysine <=> Protein N6-methyl-L-lysine. Protein lysine + S-Adenosyl-L-methionine <=> Protein N6-methyl-L-lysine + S-Adenosyl-L-homocysteine (R03875, EC 2.1.1.354, 2.1.1.355, 2.1.1.356, 2.1.1.357, 2.1.1.359, 2.1.1.360, 2.1.1.361, 2.1.1.364, 2.1.1.367, 2.1.1.370, 2.1.1.371, 2.1.1.60). Catalysed by [histone H3]-lysine9 N-methyltransferase (ecotropic virus integration site 1 protein): mecom (103042447); [histone H3]-lysine4 N-trimethyltransferase ASH1L: ash1l (103022779), 103036607; [histone H3]-lysine4 N-trimethyltransferase MLL1: kmt2a (103035686); [histone H3]-lysine4 N-trimethyltransferase MLL2: kmt2d (103042576); [histone H3]-lysine4 N-trimethyltransferase MLL3: kmt2ca (103033881), kmt2cb (103041268); [histone H3]-lysine4 N-trimethyltransferase MLL5: kmt2e (103038810); [histone H3]-lysine9 N-trimethyltransferase SUV39H: suv39h1a (103040252), suv39h1b (103041908); [histone H3]-lysine9 N-trimethyltransferase EHMT: 103023021, ehmt1a (103023298), ehmt1b (103025689), 125790042; [histone H3]-lysine4 N-trimethyltransferase SETD1: setd1bb (103026160), setd1ba (103032383), setd1a (103040137); [histone H3]-lysine36 N-trimethyltransferase: setd2 (103039344); [histone H3]-lysine36 N-dimethyltransferase NSD2: nsd2 (103021320); [histone H3]-lysine4 N-dimethyltransferase / [histone H3]-lysine27 N-dimethyltransferase: nsd3 (103025001); [histone H3]-lysine4/36 N-trimethyltransferase SMYD: smyd2b (103027211), smyd1a (103034071), smyd2a (103040106), smyd1b (103044252); [histone H3]-lysine79 N-trimethyltransferase: dot1l (103023208); [histone H4]-lysine20 N-methyltransferase SETD8: 103024833, kmt5aa (103046457), kmt5ab (111197404), 125781346, 125782436, 125785953, 125787564, 125806109; [histone H3]-lysine27 N-trimethyltransferase EZH2: ezh2 (103027230); [histone H3]-lysine4 N-methyltransferase: setd7 (103021629); [histone H3]-lysine9 N-trimethyltransferase PRDM2: prdm2b (103025355), prdm2a (103034196); [histone H3]-lysine36 N-dimethyltransferase SETMAR: setmar (103031955); [histone H3]-lysine4 N-trimethyltransferase MLL4: kmt2bb (103022217); [histone H3]-lysine36 N-dimethyltransferase NSD1: nsd1a (103025117), nsd1b (103039586); [histone H3]-lysine27 N-trimethyltransferase EZH1: ezh1 (103044086); [histone H3]-lysine9 N-trimethyltransferase SETDB2: setdb2 (103045481); calmodulin-lysine N-methyltransferase: camkmt (103032177); [histone H4]-lysine20 N-methyltransferase PRDM6: prdm6 (103046528); [histone H3]-lysine4 N-trimethyltransferase PRDM7/9: prdm9 (103033426), 103042434; [histone H3]-lysine9 N-methyltransferase: prdm16 (103028334).
- Protein N6-methyl-L-lysine <=> Protein N6,N6-dimethyl-L-lysine. S-Adenosyl-L-methionine + Protein N6-methyl-L-lysine <=> S-Adenosyl-L-homocysteine + Protein N6,N6-dimethyl-L-lysine (R04866, EC 2.1.1.354, 2.1.1.355, 2.1.1.356, 2.1.1.357, 2.1.1.359, 2.1.1.360, 2.1.1.362, 2.1.1.370, 2.1.1.371, 2.1.1.60). Catalysed by [histone H3]-lysine4 N-trimethyltransferase ASH1L: ash1l, 103036607; [histone H3]-lysine4 N-trimethyltransferase MLL1: kmt2a; [histone H3]-lysine4 N-trimethyltransferase MLL2: kmt2d; [histone H3]-lysine4 N-trimethyltransferase MLL3: kmt2ca, kmt2cb; [histone H3]-lysine4 N-trimethyltransferase MLL5: kmt2e; [histone H3]-lysine9 N-trimethyltransferase SUV39H: suv39h1a, suv39h1b; [histone H3]-lysine9 N-trimethyltransferase EHMT: 103023021, ehmt1a, ehmt1b, 125790042; [histone H3]-lysine4 N-trimethyltransferase SETD1: setd1bb, setd1ba, setd1a; [histone H3]-lysine36 N-trimethyltransferase: setd2; [histone H3]-lysine36 N-dimethyltransferase NSD2: nsd2; [histone H3]-lysine4 N-dimethyltransferase / [histone H3]-lysine27 N-dimethyltransferase: nsd3; [histone H3]-lysine4/36 N-trimethyltransferase SMYD: smyd2b, smyd1a, smyd2a, smyd1b; [histone H3]-lysine79 N-trimethyltransferase: dot1l; [histone H4]-N-methyl-L-lysine20 N-methyltransferase: 103025343, kmt5b (103035158); [histone H3]-lysine27 N-trimethyltransferase EZH2: ezh2; [histone H3]-lysine9 N-trimethyltransferase PRDM2: prdm2b, prdm2a; [histone H3]-lysine36 N-dimethyltransferase SETMAR: setmar; [histone H3]-lysine4 N-trimethyltransferase MLL4: kmt2bb; [histone H3]-lysine36 N-dimethyltransferase NSD1: nsd1a, nsd1b; [histone H3]-lysine27 N-trimethyltransferase EZH1: ezh1; [histone H3]-lysine9 N-trimethyltransferase SETDB2: setdb2; calmodulin-lysine N-methyltransferase: camkmt; [histone H3]-lysine4 N-trimethyltransferase PRDM7/9: prdm9, 103042434.
- Protein N6,N6-dimethyl-L-lysine <=> Protein N6,N6,N6-trimethyl-L-lysine. S-Adenosyl-L-methionine + Protein N6,N6-dimethyl-L-lysine <=> S-Adenosyl-L-homocysteine + Protein N6,N6,N6-trimethyl-L-lysine (R04867, EC 2.1.1.354, 2.1.1.355, 2.1.1.356, 2.1.1.359, 2.1.1.360, 2.1.1.366, 2.1.1.60). Catalysed by [histone H3]-lysine4 N-trimethyltransferase ASH1L: ash1l, 103036607; [histone H3]-lysine4 N-trimethyltransferase MLL1: kmt2a; [histone H3]-lysine4 N-trimethyltransferase MLL2: kmt2d; [histone H3]-lysine4 N-trimethyltransferase MLL3: kmt2ca, kmt2cb; [histone H3]-lysine4 N-trimethyltransferase MLL5: kmt2e; [histone H3]-lysine9 N-trimethyltransferase SUV39H: suv39h1a, suv39h1b; [histone H3]-lysine9 N-trimethyltransferase EHMT: 103023021, ehmt1a, ehmt1b, 125790042; [histone H3]-N6,N6-dimethyl-lysine9 N-methyltransferase: setdb1b (103027968), setdb1a (103028156); [histone H3]-lysine4 N-trimethyltransferase SETD1: setd1bb, setd1ba, setd1a; [histone H3]-lysine36 N-trimethyltransferase: setd2; [histone H3]-lysine36 N-dimethyltransferase NSD2: nsd2; [histone H3]-lysine4 N-dimethyltransferase / [histone H3]-lysine27 N-dimethyltransferase: nsd3; [histone H3]-lysine4/36 N-trimethyltransferase SMYD: smyd2b, smyd1a, smyd2a, smyd1b; [histone H3]-lysine79 N-trimethyltransferase: dot1l; [histone H3]-lysine27 N-trimethyltransferase EZH2: ezh2; [histone H3]-lysine9 N-trimethyltransferase PRDM2: prdm2b, prdm2a; [histone H3]-lysine4 N-trimethyltransferase MLL4: kmt2bb; [histone H3]-lysine36 N-dimethyltransferase NSD1: nsd1a, nsd1b; [histone H3]-lysine27 N-trimethyltransferase EZH1: ezh1; [histone H3]-lysine9 N-trimethyltransferase SETDB2: setdb2; calmodulin-lysine N-methyltransferase: camkmt; [histone H3]-lysine4 N-trimethyltransferase PRDM7/9: prdm9, 103042434.
- Glutaminyl-tRNA <=> L-Glutamyl-tRNA(Gln). Glutaminyl-tRNA + L-Glutamate + Orthophosphate + ADP <=> L-Glutamyl-tRNA(Gln) + L-Glutamine + ATP + H2O (R03905, EC 6.3.5.7). Catalysed by aspartyl-tRNA(Asn)/glutamyl-tRNA(Gln) amidotransferase subunit A: qrsl1 (103028286); aspartyl-tRNA(Asn)/glutamyl-tRNA(Gln) amidotransferase subunit B: gatb (103021966); aspartyl-tRNA(Asn)/glutamyl-tRNA(Gln) amidotransferase subunit C: gatc (103039125).
- Chondroitin <=> Dermatan (R04104, EC 5.1.3.19). Catalysed by chondroitin-glucuronate 5-epimerase: dsela (103027565), dse (103027569), 103038414.
- 3-Hydroxyisovaleryl-CoA <=> 3-Methylcrotonyl-CoA. 3-Hydroxyisovaleryl-CoA <=> 3-Methylcrotonyl-CoA + H2O (R04137, EC 4.2.1.17). Catalysed by enoyl-CoA hydratase: echs1; enoyl-CoA hydratase / 3-hydroxyacyl-CoA dehydrogenase / 3,2-trans-enoyl-CoA isomerase: ehhadh; enoyl-CoA hydratase / long-chain 3-hydroxyacyl-CoA dehydrogenase: hadhab, hadhaa.
- 2-Acyl-1-alkyl-sn-glycero-3-phosphate <=> 1-Alkyl-2-acylglycerol. 2-Acyl-1-alkyl-sn-glycero-3-phosphate + H2O <=> 1-Alkyl-2-acylglycerol + Orthophosphate (R04162, EC 3.1.3.4). Catalysed by phospholipid phosphatase: plpp1a, plpp2b, plpp3, plpp2a, plpp1b, ppap2d, 103047026.
- Globoside <=> alpha-D-Galactosyl-(1->4)-beta-D-galactosyl-(1->4)-beta-D-glucosyl-(1<->1)-ceramide. alpha-D-Galactosyl-(1->4)-beta-D-galactosyl-(1->4)-beta-D-glucosyl-(1<->1)-ceramide + N-Acetyl-D-galactosamine <=> Globoside + H2O (R04184, EC 3.2.1.52). Catalysed by hexosaminidase: hexb, hexa.
- (2S,3S)-3-Hydroxy-2-methylbutanoyl-CoA <=> 2-Methylacetoacetyl-CoA. (2S,3S)-3-Hydroxy-2-methylbutanoyl-CoA + NAD+ <=> 2-Methylacetoacetyl-CoA + NADH + H+ (R04203, EC 1.1.1.178, 1.1.1.35). Catalysed by 3-hydroxyacyl-CoA dehydrogenase: hadh; enoyl-CoA hydratase / 3-hydroxyacyl-CoA dehydrogenase / 3,2-trans-enoyl-CoA isomerase: ehhadh; 3-hydroxyacyl-CoA dehydrogenase / 3-hydroxy-2-methylbutyryl-CoA dehydrogenase: hsd17b10 (103024621).
- (2S,3S)-3-Hydroxy-2-methylbutanoyl-CoA <=> 2-Methylbut-2-enoyl-CoA. (2S,3S)-3-Hydroxy-2-methylbutanoyl-CoA <=> 2-Methylbut-2-enoyl-CoA + H2O (R04204, EC 4.2.1.17). Catalysed by enoyl-CoA hydratase: echs1; enoyl-CoA hydratase / 3-hydroxyacyl-CoA dehydrogenase / 3,2-trans-enoyl-CoA isomerase: ehhadh; enoyl-CoA hydratase / long-chain 3-hydroxyacyl-CoA dehydrogenase: hadhab, hadhaa.
- 2-Methylbut-2-enoyl-CoA <=> (S)-2-Methylbutanoyl-CoA. (S)-2-Methylbutanoyl-CoA + Acceptor <=> 2-Methylbut-2-enoyl-CoA + Reduced acceptor (R03172, EC 1.3.8.1, 1.3.8.5, 1.3.8.7). Catalysed by butyryl-CoA dehydrogenase: acads; acyl-CoA dehydrogenase: acadm; short-chain 2-methylacyl-CoA dehydrogenase: acadsb.
- 2-Aminoethylphosphonate <=> CMP-2-aminoethylphosphonate. CTP + 2-Aminoethylphosphonate <=> Diphosphate + CMP-2-aminoethylphosphonate (R04247, EC 2.7.7.14). Catalysed by ethanolamine-phosphate cytidylyltransferase: pcyt2, 103030423.
- CMP-2-aminoethylphosphonate <=> Diacylglyceryl-2-aminoethylphosphonate. CMP-2-aminoethylphosphonate + 1,2-Diacyl-sn-glycerol <=> CMP + Diacylglyceryl-2-aminoethylphosphonate (R04920, EC 2.7.8.1). Catalysed by ethanolaminephosphotransferase: selenoi; choline/ethanolamine phosphotransferase: cept1b, cept1a.
- trans-3-Hydroxy-L-proline <=> 1-Pyrroline-2-carboxylate. trans-3-Hydroxy-L-proline <=> 1-Pyrroline-2-carboxylate + H2O (R04374, EC 4.2.1.77). Catalysed by trans-L-3-hydroxyproline dehydratase: l3hypdh (103042342).
- 1-(1-Alkenyl)-sn-glycero-3-phosphoethanolamine <=> O-1-Alk-1-enyl-2-acyl-sn-glycero-3-phosphoethanolamine. Acyl-CoA + 1-(1-Alkenyl)-sn-glycero-3-phosphoethanolamine <=> CoA + O-1-Alk-1-enyl-2-acyl-sn-glycero-3-phosphoethanolamine (R04413, EC 2.3.1.121). Catalysed by lysophospholipid acyltransferase: lpcat4.
- O-1-Alk-1-enyl-2-acyl-sn-glycero-3-phosphoethanolamine <=> 1-Alkyl-2-acylglycerophosphoethanolamine. 1-Alkyl-2-acylglycerophosphoethanolamine + 2 Ferrocytochrome b5 + Oxygen + 2 H+ <=> O-1-Alk-1-enyl-2-acyl-sn-glycero-3-phosphoethanolamine + 2 Ferricytochrome b5 + 2 H2O (R04571, EC 1.14.19.77). Catalysed by plasmanylethanolamine desaturase: peds1a (103038667).
- O-1-Alk-1-enyl-2-acyl-sn-glycero-3-phosphoethanolamine <=> 1-Alkenyl-2-acylglycerol. O-1-Alk-1-enyl-2-acyl-sn-glycero-3-phosphoethanolamine + CMP <=> 1-Alkenyl-2-acylglycerol + CDP-ethanolamine (R07384, EC 2.7.8.1). Catalysed by ethanolaminephosphotransferase: selenoi; choline/ethanolamine phosphotransferase: cept1b, cept1a.
- O-1-Alk-1-enyl-2-acyl-sn-glycero-3-phosphoethanolamine <=> 2-Acyl-1-(1-alkenyl)-sn-glycero-3-phosphate. O-1-Alk-1-enyl-2-acyl-sn-glycero-3-phosphoethanolamine + H2O <=> 2-Acyl-1-(1-alkenyl)-sn-glycero-3-phosphate + Ethanolamine (R07385, EC 3.1.4.4). Catalysed by phospholipase D1/2: pld1b, si:ch211-168k14.2, pld2, pld1a; phospholipase D3/4: 103040963, pld3.
- Phosphatidylinositol-3,4,5-trisphosphate <=> 1-Phosphatidyl-D-myo-inositol 4,5-bisphosphate. Phosphatidylinositol-3,4,5-trisphosphate + H2O <=> 1-Phosphatidyl-D-myo-inositol 4,5-bisphosphate + Orthophosphate (R04513, EC 3.1.3.67). Catalysed by phosphatidylinositol-3,4,5-trisphosphate 3-phosphatase and dual-specificity protein phosphatase PTEN: ptenb, ptena.
- Phosphatidylinositol-3,4,5-trisphosphate <=> 1-Phosphatidyl-D-myo-inositol 4,5-bisphosphate. ATP + 1-Phosphatidyl-D-myo-inositol 4,5-bisphosphate <=> ADP + Phosphatidylinositol-3,4,5-trisphosphate (R04545, EC 2.7.1.153). Catalysed by phosphatidylinositol-4,5-bisphosphate 3-kinase catalytic subunit alpha/beta/delta: pik3cb (103022173), zgc:158659 (103032909), pik3ca (103041606), pik3cd (103045036); phosphatidylinositol-4,5-bisphosphate 3-kinase catalytic subunit gamma: si:rp71-17i16.5 (103035431), pik3cg (103041836).
- D-Galactosyl-N-acetyl-D-galactosaminyl-(N-acetylneuraminyl)-D-galactosyl-D-glucosylceramide <=> N-Acetyl-D-galactosaminyl-(N-acetylneuraminyl)-D-galactosyl-D-glucosylceramide. D-Galactosyl-N-acetyl-D-galactosaminyl-(N-acetylneuraminyl)-D-galactosyl-D-glucosylceramide + H2O <=> N-Acetyl-D-galactosaminyl-(N-acetylneuraminyl)-D-galactosyl-D-glucosylceramide + D-Galactose (R04633, EC 3.2.1.23). Catalysed by beta-galactosidase: glb1.
- N-Acetyl-D-galactosaminyl-(N-acetylneuraminyl)-D-galactosyl-D-glucosylceramide <=> GM3. N-Acetyl-D-galactosaminyl-(N-acetylneuraminyl)-D-galactosyl-D-glucosylceramide + H2O <=> GM3 + N-Acetyl-D-galactosamine (R04586, EC 3.2.1.52). Catalysed by hexosaminidase: hexb, hexa.
- GM3 <=> Lactosylceramide. Lactosylceramide + N-Acetylneuraminate <=> GM3 + H2O (R03491, EC 3.2.1.18). Catalysed by sialidase-1: 103030882; sialidase-2/3/4: neu3.1, neu4.
- 17alpha,21-Dihydroxy-5beta-pregnane-3,11,20-trione <=> Cortisone. 17alpha,21-Dihydroxy-5beta-pregnane-3,11,20-trione + NADP+ <=> Cortisone + NADPH + H+ (R02893, EC 1.3.1.3). Catalysed by 3-oxo-5-beta-steroid 4-dehydrogenase: 103027718, 103036813.
- Dihydrocortisol <=> Cortisol. Dihydrocortisol + NADP+ <=> Cortisol + NADPH + H+ (R02841, EC 1.3.1.3). Catalysed by 3-oxo-5-beta-steroid 4-dehydrogenase: 103027718, 103036813.
- 21-Deoxycortisol <=> 11beta-Hydroxyprogesterone. 21-Deoxycortisol + [Oxidized NADPH---hemoprotein reductase] + H2O <=> 11beta-Hydroxyprogesterone + [Reduced NADPH---hemoprotein reductase] + Oxygen (R04852, EC 1.14.14.19). Catalysed by steroid 17alpha-monooxygenase / 17alpha-hydroxyprogesterone deacetylase: cyp17a1, 111194069.
- 5-Hydroxyindoleacetaldehyde <=> 5-Hydroxyindoleacetate. 5-Hydroxyindoleacetaldehyde + NAD+ + H2O <=> 5-Hydroxyindoleacetate + H+ + NADH (R04903, EC 1.2.1.3). Catalysed by aldehyde dehydrogenase (NAD+): aldh3a2a, aldh3a1, aldh16a1, 103036383, aldh3a2b; aldehyde dehydrogenase family 9 member A1: aldh9a1b, aldh9a1a.1; aldehyde dehydrogenase family 7 member A1: aldh7a1.
- 5-Hydroxyindoleacetaldehyde <=> 5-Hydroxyindoleacetate. 5-Hydroxyindoleacetaldehyde + Oxygen + H2O <=> 5-Hydroxyindoleacetate + Hydrogen peroxide (R04904, EC 1.2.3.1). Catalysed by aldehyde oxidase: aox5, aox6.
- 5-Hydroxykynurenamine <=> 4,6-Dihydroxyquinoline. 5-Hydroxykynurenamine + H2O + Oxygen <=> 4,6-Dihydroxyquinoline + Ammonia + Hydrogen peroxide + H2O (R04908, EC 1.4.3.4). Catalysed by monoamine oxidase: maoa, si:ch211-127i16.2.
- 5-Hydroxykynurenamine <=> 5-Hydroxykynurenine. 5-Hydroxykynurenamine + CO2 <=> 5-Hydroxykynurenine (R04909, EC 4.1.1.28). Catalysed by aromatic-L-amino-acid/L-tryptophan decarboxylase: ddc.
- Se-Methyl-L-selenocysteine <=> Methaneselenol. Se-Methyl-L-selenocysteine + H2O <=> Pyruvate + Ammonia + Methaneselenol (R09366, EC 4.4.1.1, 4.4.1.13). Catalysed by kynurenine---oxoglutarate transaminase / cysteine-S-conjugate beta-lyase / glutamine---phenylpyruvate transaminase: kyat3, kyat1; cystathionine gamma-lyase: cth.
- L-Selenocystathionine <=> Selenohomocysteine. L-Selenocystathionine + H2O <=> Selenohomocysteine + Ammonia + Pyruvate (R04941, EC 4.4.1.13). Catalysed by kynurenine---oxoglutarate transaminase / cysteine-S-conjugate beta-lyase / glutamine---phenylpyruvate transaminase: kyat3, kyat1.
- Selenohomocysteine <=> L-Selenomethionine. Selenohomocysteine + 5-Methyltetrahydropteroyltri-L-glutamate <=> L-Selenomethionine + Tetrahydropteroyltri-L-glutamate (R09365, EC 2.1.1.13). Catalysed by 5-methyltetrahydrofolate--homocysteine methyltransferase: mtr.
- L-Selenomethionine <=> Methaneselenol. L-Selenomethionine + H2O <=> Methaneselenol + Ammonia + 2-Oxobutanoate (R04770, EC 4.4.1.1). Catalysed by cystathionine gamma-lyase: cth.
- L-Selenomethionine <=> Selenomethionyl-tRNA(Met). ATP + L-Selenomethionine + tRNA(Met) <=> AMP + Diphosphate + Selenomethionyl-tRNA(Met) (R04773, EC 6.1.1.10). Catalysed by methionyl-tRNA synthetase: mars2 (103025649), mars1 (103034393).
- D-Urobilinogen <=> Bilirubin beta-diglucuronide. Bilirubin beta-diglucuronide + 2 H2O + 3 Reduced acceptor <=> D-Urobilinogen + 2 D-Glucuronate + 3 Acceptor (R04979, EC 3.2.1.31). Catalysed by beta-glucuronidase: gusb.
- GA1 <=> GA2. GA1 + H2O <=> GA2 + D-Galactose (R05112, EC 3.2.1.23). Catalysed by beta-galactosidase: glb1.
- GA2 <=> Lactosylceramide. GA2 + H2O <=> Lactosylceramide + N-Acetyl-D-galactosamine (R03492, EC 3.2.1.52). Catalysed by hexosaminidase: hexb, hexa.
- trans-3-Chloroacrylic acid <=> trans-3-Chloroallyl aldehyde. trans-3-Chloroallyl aldehyde + H2O <=> trans-3-Chloroacrylic acid + 2 H+ (R05237, EC 1.2.1.3). Catalysed by aldehyde dehydrogenase (NAD+): aldh3a2a, aldh3a1, aldh16a1, 103036383, aldh3a2b.
- trans-3-Chloroallyl aldehyde <=> trans-3-Chloro-2-propene-1-ol. trans-3-Chloro-2-propene-1-ol + NAD+ <=> trans-3-Chloroallyl aldehyde + NADH + H+ (R05233, EC 1.1.1.1). Catalysed by S-(hydroxymethyl)glutathione dehydrogenase / alcohol dehydrogenase: 103044566.
- cis-3-Chloroacrylic acid <=> cis-3-Chloroallyl aldehyde. cis-3-Chloroallyl aldehyde + H2O <=> cis-3-Chloroacrylic acid + 2 H+ (R05238, EC 1.2.1.3). Catalysed by aldehyde dehydrogenase (NAD+): aldh3a2a, aldh3a1, aldh16a1, 103036383, aldh3a2b.
- cis-3-Chloroallyl aldehyde <=> cis-3-Chloro-2-propene-1-ol. cis-3-Chloro-2-propene-1-ol + NAD+ <=> cis-3-Chloroallyl aldehyde + NADH + H+ (R05234, EC 1.1.1.1). Catalysed by S-(hydroxymethyl)glutathione dehydrogenase / alcohol dehydrogenase: 103044566.
- Chloroacetic acid <=> Chloroacetaldehyde. Chloroacetaldehyde + NAD+ + H2O <=> Chloroacetic acid + NADH + H+ (R05286, EC 1.2.1.3). Catalysed by aldehyde dehydrogenase (NAD+): aldh3a2a, aldh3a1, aldh16a1, 103036383, aldh3a2b.
- cis-2-Chloro-4-carboxymethylenebut-2-en-1,4-olide <=> 2-Chloromaleylacetate. cis-2-Chloro-4-carboxymethylenebut-2-en-1,4-olide + H2O <=> 2-Chloromaleylacetate (R05511, EC 3.1.1.45). Catalysed by carboxymethylenebutenolidase: cmbl.
- Reduced riboflavin <=> Riboflavin. Reduced riboflavin + NADP+ <=> Riboflavin + NADPH + H+ (R05707, EC 1.5.1.30). Catalysed by biliverdin reductase / flavin reductase: blvrb.
- 1-Phosphatidyl-1D-myo-inositol 3,5-bisphosphate <=> 1-Phosphatidyl-1D-myo-inositol 3-phosphate. ATP + 1-Phosphatidyl-1D-myo-inositol 3-phosphate <=> ADP + 1-Phosphatidyl-1D-myo-inositol 3,5-bisphosphate (R05802, EC 2.7.1.150). Catalysed by 1-phosphatidylinositol-3-phosphate 5-kinase: pikfyve (103023917).
- Sialyl-Tn antigen <=> Tn antigen. CMP-N-acetylneuraminate + Tn antigen <=> CMP + Sialyl-Tn antigen (R05911, EC 2.4.3.3). Catalysed by alpha-N-acetylgalactosaminide alpha-2,6-sialyltransferase (sialyltransferase 7A): 103028114.
- GT1aalpha <=> GD1a. CMP-N-acetylneuraminate + GD1a <=> CMP + GT1aalpha (R05945). Catalysed by N-acetylgalactosaminide alpha-2,6-sialyltransferase (sialyltransferase 7F): st6galnac6 (103026356).
- GQ1balpha <=> GT1b. CMP-N-acetylneuraminate + GT1b <=> CMP + GQ1balpha (R05951). Catalysed by N-acetylgalactosaminide alpha-2,6-sialyltransferase (sialyltransferase 7F): st6galnac6.
- GD1a <=> GM1b. CMP-N-acetylneuraminate + GM1b <=> CMP + GD1a (R05959, EC 2.4.3.7). Catalysed by N-acetylgalactosaminide alpha-2,6-sialyltransferase (sialyltransferase 7C): st6galnac3; N-acetylgalactosaminide alpha-2,6-sialyltransferase (sialyltransferase 7D): st6galnac4; N-acetylgalactosaminide alpha-2,6-sialyltransferase (sialyltransferase 7E): st6galnac5a (103046880); N-acetylgalactosaminide alpha-2,6-sialyltransferase (sialyltransferase 7F): st6galnac6.
- Forssman antigen <=> Globoside. UDP-N-acetyl-D-galactosamine + Globoside <=> UDP + Forssman antigen (R05965, EC 2.4.1.88). Catalysed by globoside alpha-N-acetylgalactosaminyltransferase: 103028363.
- Forssman antigen <=> Globoside. H2O + Forssman antigen <=> N-Acetyl-D-galactosamine + Globoside (R05966, EC 3.2.1.49). Catalysed by alpha-N-acetylgalactosaminidase: naga (103026015), 103035758.
- Sialyl-3-paragloboside <=> IV3NeuAc,III3Fuc-nLc4Cer. GDP-L-fucose + Sialyl-3-paragloboside <=> GDP + IV3NeuAc,III3Fuc-nLc4Cer (R06075, EC 2.4.1.-). Catalysed by galactoside alpha-1,3-fucosyltransferase 4: 103027021.
- L-Allothreonine <=> Glycine. L-Allothreonine <=> Glycine + Acetaldehyde (R06171, EC 4.1.2.48). Catalysed by threonine aldolase: tha1.
- 20-HETE <=> Arachidonate. Arachidonate + [Reduced NADPH---hemoprotein reductase] + Oxygen <=> 20-HETE + [Oxidized NADPH---hemoprotein reductase] + H2O (R07041, EC 1.14.14.80). Catalysed by long-chain fatty acid omega-monooxygenase: cyp2u1 (103032979).
- 11H-14,15-EETA <=> 15(S)-HPETE. 15(S)-HPETE <=> 11H-14,15-EETA (R07043, EC 1.14.14.1). Catalysed by cytochrome P450 family 2 subfamily J: 103037239.

This pathway is Metabolic pathways - Astyanax mexicanus (Mexican tetra).
KEGG pathway amex01100
